A KEGG organism pathway
Organism: Cynoglossus semilaevis (tongue sole) (Eukaryotes > Animals > Fishes > other Teleostei)
Derived from the reference map by orthology, which does not show that the pathway is active here.

[Reaction sequence 1]
1) Glycerone phosphate <=> D-Glyceraldehyde 3-phosphate. D-Glyceraldehyde 3-phosphate <=> Glycerone phosphate (R01015, EC 5.3.1.1). Catalysed by triosephosphate isomerase (TIM): tpi1b (103387962).
2) D-Glyceraldehyde 3-phosphate <=> 3-Phospho-D-glyceroyl phosphate. D-Glyceraldehyde 3-phosphate + Orthophosphate + NAD+ <=> 3-Phospho-D-glyceroyl phosphate + NADH + H+ (R01061, EC 1.2.1.12). Catalysed by glyceraldehyde 3-phosphate dehydrogenase (phosphorylating): gapdh (103387941).
3) 3-Phospho-D-glyceroyl phosphate <=> 3-Phospho-D-glycerate. ATP + 3-Phospho-D-glycerate <=> ADP + 3-Phospho-D-glyceroyl phosphate (R01512, EC 2.7.2.3). Catalysed by phosphoglycerate kinase: pgk1 (103394927).
4) 3-Phospho-D-glycerate <=> 2-Phospho-D-glycerate. 2-Phospho-D-glycerate <=> 3-Phospho-D-glycerate (R01518, EC 5.4.2.11). Catalysed by 2,3-bisphosphoglycerate-dependent phosphoglycerate mutase: 103387331, pgam2 (103389477).
5) 2-Phospho-D-glycerate <=> Phosphoenolpyruvate. 2-Phospho-D-glycerate <=> Phosphoenolpyruvate + H2O (R00658, EC 4.2.1.11). Catalysed by enolase 1/2/3: eno1a (103385052), eno1b (103385757), eno2 (103387957), eno3 (103389946), 103393774; enolase 4: eno4 (103387787).
6) Phosphoenolpyruvate => Pyruvate. ATP + Pyruvate <=> ADP + Phosphoenolpyruvate (R00200, EC 2.7.1.40). Catalysed by pyruvate kinase: pkma (103378982), pkmb (103380453), pklr (103388276).

[Reaction sequence 2]
1) Ammonia => Carbamoyl phosphate. 2 ATP + Ammonia + CO2 + H2O <=> 2 ADP + Orthophosphate + Carbamoyl phosphate (R00149, EC 6.3.4.16). Catalysed by carbamoyl-phosphate synthase (ammonia): cps1 (103392237).
2) Carbamoyl phosphate + L-Ornithine => L-Citrulline. Carbamoyl phosphate + L-Ornithine <=> Orthophosphate + L-Citrulline (R01398, EC 2.1.3.3). Catalysed by ornithine carbamoyltransferase: otc (103391670).
3) L-Citrulline + L-Aspartate => N-(L-Arginino)succinate. ATP + L-Citrulline + L-Aspartate <=> AMP + Diphosphate + N-(L-Arginino)succinate (R01954, EC 6.3.4.5). Catalysed by argininosuccinate synthase: ass1 (103390243).
4) N-(L-Arginino)succinate => L-Arginine + Fumarate. N-(L-Arginino)succinate <=> Fumarate + L-Arginine (R01086, EC 4.3.2.1). Catalysed by argininosuccinate lyase: asl (103395455).
5) L-Arginine => L-Ornithine + Urea. L-Arginine + H2O <=> L-Ornithine + Urea (R00551, EC 3.5.3.1). Catalysed by arginase: arg2 (103381296), arg1 (103382257).

[Reaction sequence 3]
1) D-Fructose 6-phosphate + D-Glyceraldehyde 3-phosphate <=> D-Erythrose 4-phosphate + D-Xylulose 5-phosphate (R01067, EC 2.2.1.1). Catalysed by transketolase: 103384456, tktl1 (103384521).
2) D-Erythrose 4-phosphate + D-Fructose 6-phosphate <=> Sedoheptulose 7-phosphate + D-Glyceraldehyde 3-phosphate. Sedoheptulose 7-phosphate + D-Glyceraldehyde 3-phosphate <=> D-Erythrose 4-phosphate + D-Fructose 6-phosphate (R08575, EC 2.2.1.2). Catalysed by transaldolase: taldo1 (103398639).
3) Sedoheptulose 7-phosphate + D-Glyceraldehyde 3-phosphate <=> D-Ribose 5-phosphate + D-Xylulose 5-phosphate (R01641, EC 2.2.1.1). Catalysed by transketolase: 103384456, tktl1.
4) D-Xylulose 5-phosphate <=> D-Ribulose 5-phosphate. D-Ribulose 5-phosphate <=> D-Xylulose 5-phosphate (R01529, EC 5.1.3.1). Catalysed by ribulose-phosphate 3-epimerase: rpe (103392069).
5) D-Ribulose 5-phosphate <=> D-Ribose 5-phosphate. D-Ribose 5-phosphate <=> D-Ribulose 5-phosphate (R01056, EC 5.3.1.6). Catalysed by ribose 5-phosphate isomerase A: rpia (103383116).

[Reaction sequence 4]
1) 3-Phospho-D-glycerate <=> 3-Phosphonooxypyruvate. 3-Phospho-D-glycerate + NAD+ <=> 3-Phosphonooxypyruvate + NADH + H+ (R01513, EC 1.1.1.95). Catalysed by D-3-phosphoglycerate dehydrogenase / 2-oxoglutarate reductase: phgdh (103392110).
2) 3-Phosphonooxypyruvate <=> O-Phospho-L-serine. O-Phospho-L-serine + 2-Oxoglutarate <=> 3-Phosphonooxypyruvate + L-Glutamate (R04173, EC 2.6.1.52). Catalysed by phosphoserine aminotransferase: psat1 (103397909).
3) O-Phospho-L-serine => L-Serine. O-Phospho-L-serine + H2O <=> L-Serine + Orthophosphate (R00582, EC 3.1.3.3). Catalysed by phosphoserine phosphatase: psph (103378131).

[Reaction sequence 5 (genes listed for only part of it)]
1) Oxaloacetate + Acetyl-CoA => Citrate. Citrate + CoA <=> Acetyl-CoA + H2O + Oxaloacetate (R00351, EC 2.3.3.1). Catalysed by citrate synthase: cs (103385252).
2) Citrate => Isocitrate. Reaction R01325 then R01900 or R01324. No gene is listed for this step.
3) Isocitrate => 2-Oxoglutarate. Isocitrate + NADP+ <=> Oxalosuccinate + NADPH + H+ (R01899, EC 1.1.1.42). Catalysed by isocitrate dehydrogenase: 103379375, idh2 (103379445), idh1 (103391570). Then: Oxalosuccinate <=> 2-Oxoglutarate + CO2 (R00268, EC 1.1.1.42). Catalysed by isocitrate dehydrogenase: 103379375, idh2, idh1. Alternatively: Isocitrate + NADP+ <=> 2-Oxoglutarate + CO2 + NADPH + H+ (R00267, EC 1.1.1.42). Catalysed by isocitrate dehydrogenase: 103379375, idh2, idh1. Alternatively: Isocitrate + NAD+ <=> 2-Oxoglutarate + CO2 + NADH + H+ (R00709, EC 1.1.1.41). Catalysed by isocitrate dehydrogenase (NAD+): 103378915, idh3a (103379971), idh3g (103384582), 103385211, idh3b (103386635).

[Reaction sequence 6]
1) L-Glutamate => L-Glutamyl 5-phosphate. ATP + L-Glutamate <=> ADP + L-Glutamyl 5-phosphate (R00239, EC 2.7.2.11). Catalysed by delta-1-pyrroline-5-carboxylate synthetase: aldh18a1 (103387586).
2) L-Glutamyl 5-phosphate => L-Glutamate 5-semialdehyde. L-Glutamate 5-semialdehyde + Orthophosphate + NADP+ <=> L-Glutamyl 5-phosphate + NADPH + H+ (R03313, EC 1.2.1.41). Catalysed by delta-1-pyrroline-5-carboxylate synthetase: aldh18a1.
3) L-Glutamate 5-semialdehyde => (S)-1-Pyrroline-5-carboxylate. L-Glutamate 5-semialdehyde <=> (S)-1-Pyrroline-5-carboxylate + H2O (R03314). Non-enzymatic.
4) (S)-1-Pyrroline-5-carboxylate => L-Proline. L-Proline + NADP+ <=> (S)-1-Pyrroline-5-carboxylate + NADPH + H+ (R01251, EC 1.5.1.2). Catalysed by pyrroline-5-carboxylate reductase: pycr1b (103384353), 103392838, pycr3 (103399876).

[Reaction sequence 7]
1) L-Serine + L-Homocysteine => L-Cystathionine. L-Serine + L-Homocysteine <=> L-Cystathionine + H2O (R01290, EC 4.2.1.22). Catalysed by cystathionine beta-synthase: 103389253, 103391608.
2) L-Cystathionine => L-Cysteine. L-Cystathionine + H2O <=> L-Cysteine + Ammonia + 2-Oxobutanoate (R01001, EC 4.4.1.1). Catalysed by cystathionine gamma-lyase: cth (103392476).

[Further reactions]
3-Methyl-2-oxobutanoic acid <=> L-Valine. L-Valine + 2-Oxoglutarate <=> 3-Methyl-2-oxobutanoic acid + L-Glutamate (R01214, EC 2.6.1.42). Catalysed by branched-chain amino acid aminotransferase: bcat2 (103392550).
(S)-3-Methyl-2-oxopentanoic acid <=> L-Isoleucine. L-Isoleucine + 2-Oxoglutarate <=> (S)-3-Methyl-2-oxopentanoic acid + L-Glutamate (R02199, EC 2.6.1.42). Catalysed by branched-chain amino acid aminotransferase: bcat2.
L-Homocysteine => L-Methionine. 5-Methyltetrahydrofolate + L-Homocysteine <=> Tetrahydrofolate + L-Methionine (R00946, EC 2.1.1.13). Catalysed by 5-methyltetrahydrofolate--homocysteine methyltransferase: mtr (103382206).
L-Glutamate => N-Acetyl-L-glutamate. Acetyl-CoA + L-Glutamate <=> CoA + N-Acetyl-L-glutamate (R00259, EC 2.3.1.1). Catalysed by N-acetylglutamate synthase: nags (103393622).
L-Threonine => 2-Oxobutanoate. L-Threonine <=> 2-Oxobutanoate + Ammonia (R00996, EC 4.3.1.19). Catalysed by threonine dehydratase: 103387530; L-serine/L-threonine ammonia-lyase: sdsl (103380525), sds (103397707).
L-Methionine => S-Adenosyl-L-methionine. Orthophosphate + Diphosphate + S-Adenosyl-L-methionine <=> ATP + L-Methionine + H2O (R00177, EC 2.5.1.6). Catalysed by S-adenosylmethionine synthetase: 103381618, mat1a (103387328), mat2aa (103390482), mat2b (103391936).
N-Acetylornithine => L-Ornithine. N-Acetylornithine + H2O <=> Acetate + L-Ornithine (R00669, EC 3.5.1.14). Catalysed by aminoacylase: acy1 (103385797).
D-Fructose 6-phosphate <=> D-Fructose 1,6-bisphosphate. ATP + D-Fructose 6-phosphate <=> ADP + D-Fructose 1,6-bisphosphate (R00756, EC 2.7.1.11). Catalysed by 6-phosphofructokinase 1: pfkmb (103385968).
D-Fructose 1,6-bisphosphate <=> D-Glyceraldehyde 3-phosphate. D-Fructose 1,6-bisphosphate <=> Glycerone phosphate + D-Glyceraldehyde 3-phosphate (R01068, EC 4.1.2.13). Catalysed by fructose-bisphosphate aldolase, class I: 103378293, aldoab (103381979), aldob (103390983), aldocb (103395125).
Phenylpyruvate => L-Phenylalanine. L-Phenylalanine + 2-Oxoglutarate <=> Phenylpyruvate + L-Glutamate (R00694, EC 2.6.1.1). Catalysed by aspartate aminotransferase, cytoplasmic: 103383201, got1 (103387296), got1l1 (103398149); aspartate aminotransferase, mitochondrial: got2 (103378881).
3-(4-Hydroxyphenyl)pyruvate => L-Tyrosine. L-Tyrosine + 2-Oxoglutarate <=> 3-(4-Hydroxyphenyl)pyruvate + L-Glutamate (R00734, EC 2.6.1.1). Catalysed by aspartate aminotransferase, cytoplasmic: 103383201, got1, got1l1; aspartate aminotransferase, mitochondrial: got2.
D-Ribose 5-phosphate => 5-Phospho-alpha-D-ribose 1-diphosphate. ATP + D-Ribose 5-phosphate <=> AMP + 5-Phospho-alpha-D-ribose 1-diphosphate (R01049, EC 2.7.6.1). Catalysed by ribose-phosphate pyrophosphokinase: prps2 (103389530), prps1b (103391169).
Pyruvate => Oxaloacetate. ATP + Pyruvate + HCO3- <=> ADP + Orthophosphate + Oxaloacetate (R00344, EC 6.4.1.1). Catalysed by pyruvate carboxylase: pcxb (103385012).
L-Aspartate <=> Oxaloacetate. L-Aspartate + 2-Oxoglutarate <=> Oxaloacetate + L-Glutamate (R00355, EC 2.6.1.1). Catalysed by aspartate aminotransferase, cytoplasmic: 103383201, got1, got1l1; aspartate aminotransferase, mitochondrial: got2.
L-Aspartate => L-Asparagine. ATP + L-Aspartate + L-Glutamine + H2O <=> AMP + Diphosphate + L-Asparagine + L-Glutamate (R00578, EC 6.3.5.4). Catalysed by asparagine synthase (glutamine-hydrolysing): asns (103394503).
L-Glutamate => L-Glutamine. ATP + L-Glutamate + Ammonia <=> ADP + Orthophosphate + L-Glutamine (R00253, EC 6.3.1.2). Catalysed by glutamine synthetase: 103383681, 103389196, glula (103396164).
L-Threonine <=> Glycine. L-Threonine <=> Glycine + Acetaldehyde (R00751, EC 4.1.2.48). Catalysed by threonine aldolase: 103381768, 103381822.
Glycine <=> L-Serine. 5,10-Methylenetetrahydrofolate + Glycine + H2O <=> Tetrahydrofolate + L-Serine (R00945, EC 2.1.2.1). Catalysed by glycine hydroxymethyltransferase: shmt2 (103386407), shmt1 (103393339).
L-Serine => Pyruvate. L-Serine <=> Pyruvate + Ammonia (R00220, EC 4.3.1.17, 4.3.1.19). Catalysed by threonine dehydratase: 103387530; L-serine/L-threonine ammonia-lyase: sdsl, sds.
2-Oxoglutarate <=> L-Glutamate. L-Alanine + 2-Oxoglutarate <=> Pyruvate + L-Glutamate (R00258, EC 2.6.1.2). Catalysed by alanine transaminase: si:ch211-217a12.1 (103376964), 103396266, gpt (103396373), 103399902.
(S)-1-Pyrroline-5-carboxylate => L-Proline. L-Proline + NAD+ <=> (S)-1-Pyrroline-5-carboxylate + NADH + H+ (R01248, EC 1.5.1.2). Catalysed by pyrroline-5-carboxylate reductase: pycr1b, 103392838, pycr3.
L-Phenylalanine => L-Tyrosine. Tetrahydrobiopterin + L-Phenylalanine + Oxygen <=> Dihydrobiopterin + L-Tyrosine + H2O (R01795, EC 1.14.16.1). Catalysed by phenylalanine-4-hydroxylase: pah (103382571).
L-Leucine <=> 4-Methyl-2-oxopentanoate. L-Leucine + 2-Oxoglutarate <=> 4-Methyl-2-oxopentanoate + L-Glutamate (R01090, EC 2.6.1.42). Catalysed by branched-chain amino acid aminotransferase: bcat2.

The pathway described above: Biosynthesis of amino acids - Cynoglossus semilaevis (tongue sole)
KEGG pathway csem01230
Class: Pathway map

[Modules complete in this genome]
Serine biosynthesis, glycerate-3P => serine (M00020)
Urea cycle (M00029)
Cysteine biosynthesis, homocysteine + serine => cysteine (M00338)
Citrate cycle, first carbon oxidation, oxaloacetate => 2-oxoglutarate (M00010)
Glycolysis, core module involving three-carbon compounds (M00002)
PRPP biosynthesis, ribose-5P => PRPP (M00005)
Pentose phosphate pathway, non-oxidative phase, fructose-6P => ribose-5P (M00007)
Proline biosynthesis, glutamate => proline (M00015)
Arginine biosynthesis, ornithine => arginine (M00844)
